A KEGG organism pathway
Organism: Arthrobacter sp. PGP41 (Prokaryotes > Bacteria > Actinomycetota > Arthrobacter)
The steps and any description are KEGG's general ones. This genome's genes are matched to them by orthology.

[Reaction sequence 1]
1) L-Aspartate => 4-Phospho-L-aspartate. ATP + L-Aspartate <=> ADP + 4-Phospho-L-aspartate (R00480, EC 2.7.2.4). Catalysed by aspartate kinase: C3B78_02695.
2) 4-Phospho-L-aspartate => L-Aspartate 4-semialdehyde. L-Aspartate 4-semialdehyde + Orthophosphate + NADP+ <=> 4-Phospho-L-aspartate + NADPH + H+ (R02291, EC 1.2.1.11). Catalysed by aspartate-semialdehyde dehydrogenase: asd (C3B78_14465).
3) L-Aspartate 4-semialdehyde <=> L-Homoserine. L-Homoserine + NAD+ <=> L-Aspartate 4-semialdehyde + NADH + H+ (R01773, EC 1.1.1.3). Catalysed by homoserine dehydrogenase: C3B78_12645. Alternatively: L-Homoserine + NADP+ <=> L-Aspartate 4-semialdehyde + NADPH + H+ (R01775, EC 1.1.1.3). Catalysed by homoserine dehydrogenase: C3B78_12645.
4) L-Homoserine => O-Phospho-L-homoserine. ATP + L-Homoserine <=> ADP + O-Phospho-L-homoserine (R01771, EC 2.7.1.39). Catalysed by homoserine kinase: C3B78_12635.
5) O-Phospho-L-homoserine => L-Threonine. O-Phospho-L-homoserine + H2O <=> L-Threonine + Orthophosphate (R01466, EC 4.2.3.1). Catalysed by threonine synthase: C3B78_12640.

[Reaction sequence 2]
1) Betaine => N,N-Dimethylglycine. Betaine + NADH + H+ + Oxygen <=> N,N-Dimethylglycine + NAD+ + Formaldehyde + H2O (R13016, EC 1.14.13.251). Catalysed by glycine betaine monooxygenase A: C3B78_00850; glycine betaine monooxygenase B: C3B78_00855.
2) N,N-Dimethylglycine => Sarcosine. N,N-Dimethylglycine + Tetrahydrofolate + Oxygen <=> Sarcosine + 5,10-Methylenetetrahydrofolate + Hydrogen peroxide (R01564, EC 1.5.3.10). Catalysed by dimethylglycine oxidase: C3B78_00870.
3) Sarcosine => Glycine. Sarcosine + H2O + Oxygen <=> Glycine + Formaldehyde + Hydrogen peroxide (R00610, EC 1.5.3.1). Catalysed by sarcosine oxidase: C3B78_09255, C3B78_09315, C3B78_18465; sarcosine oxidase, subunit alpha: C3B78_00720; sarcosine oxidase, subunit beta: C3B78_00730; sarcosine oxidase, subunit delta: C3B78_00725; sarcosine oxidase, subunit gamma: C3B78_00715. Alternatively: Sarcosine + Tetrahydrofolate + Oxygen <=> Glycine + 5,10-Methylenetetrahydrofolate + Hydrogen peroxide (R12967, EC 1.5.3.24). Catalysed by sarcosine oxidase, subunit alpha: C3B78_00720; sarcosine oxidase, subunit beta: C3B78_00730; sarcosine oxidase, subunit delta: C3B78_00725; sarcosine oxidase, subunit gamma: C3B78_00715.
4) Glycine <=> L-Serine. 5,10-Methylenetetrahydrofolate + Glycine + H2O <=> Tetrahydrofolate + L-Serine (R00945, EC 2.1.2.1). Catalysed by glycine hydroxymethyltransferase: C3B78_00735, C3B78_05475, C3B78_17085.
5) L-Serine => Pyruvate. L-Serine <=> Pyruvate + Ammonia (R00220, EC 4.3.1.17, 4.3.1.19). Catalysed by L-serine dehydratase: C3B78_00710, C3B78_03710, C3B78_17080; threonine dehydratase: C3B78_05720, C3B78_17660.

[Reaction sequence 3]
1) Choline => Betaine aldehyde. Choline + Oxygen <=> Betaine aldehyde + Hydrogen peroxide (R01022, EC 1.1.3.17). Catalysed by choline oxidase: C3B78_18505.
2) Betaine aldehyde => Betaine. Betaine aldehyde + NAD+ + H2O <=> Betaine + NADH + 2 H+ (R02565, EC 1.2.1.8). Catalysed by betaine-aldehyde dehydrogenase: C3B78_14770, C3B78_18500. Alternatively: Betaine aldehyde + NADP+ + H2O <=> Betaine + NADPH + 2 H+ (R02566, EC 1.2.1.8). Catalysed by betaine-aldehyde dehydrogenase: C3B78_14770, C3B78_18500. Alternatively: Betaine aldehyde + Oxygen + H2O <=> Betaine + Hydrogen peroxide (R08211, EC 1.1.3.17). Catalysed by choline oxidase: C3B78_18505.

[Reaction sequence 4]
1) 3-Phospho-D-glycerate <=> 3-Phosphonooxypyruvate. 3-Phospho-D-glycerate + NAD+ <=> 3-Phosphonooxypyruvate + NADH + H+ (R01513, EC 1.1.1.95). Catalysed by D-3-phosphoglycerate dehydrogenase / 2-oxoglutarate reductase: C3B78_08750, C3B78_12245.
2) 3-Phosphonooxypyruvate <=> O-Phospho-L-serine. O-Phospho-L-serine + 2-Oxoglutarate <=> 3-Phosphonooxypyruvate + L-Glutamate (R04173, EC 2.6.1.52). Catalysed by phosphoserine aminotransferase: C3B78_03815.
3) O-Phospho-L-serine => L-Serine. O-Phospho-L-serine + H2O <=> L-Serine + Orthophosphate (R00582, EC 3.1.3.3). Catalysed by phosphoserine phosphatase: serB (C3B78_10010).

[Reaction sequence 5]
1) Glycine + Lipoylprotein <=> [Protein]-S8-aminomethyldihydrolipoyllysine + CO2 (R03425, EC 1.4.4.2). Catalysed by glycine cleavage system P protein (glycine dehydrogenase): gcvP (C3B78_03700), gcvP (C3B78_17100).
2) [Protein]-S8-aminomethyldihydrolipoyllysine + Tetrahydrofolate <=> Dihydrolipoylprotein + 5,10-Methylenetetrahydrofolate + Ammonia (R04125, EC 2.1.2.10). Catalysed by glycine cleavage system T protein (aminomethyltransferase): gcvT (C3B78_03705), gcvT (C3B78_17095).
3) Dihydrolipoylprotein => Lipoylprotein. Dihydrolipoylprotein + NAD+ <=> Lipoylprotein + NADH + H+ (R03815, EC 1.8.1.4). Catalysed by dihydrolipoyl dehydrogenase: lpdA (C3B78_07650).
4) From the substrate of step 2: Glycine + Tetrahydrofolate => Ammonia + 5,10-Methylenetetrahydrofolate. Glycine + Tetrahydrofolate + NAD+ <=> 5,10-Methylenetetrahydrofolate + Ammonia + CO2 + NADH + H+ (R01221, EC 1.4.1.27). Catalysed by glycine cleavage system P protein (glycine dehydrogenase): gcvP; dihydrolipoyl dehydrogenase: lpdA; glycine cleavage system T protein (aminomethyltransferase): gcvT; glycine cleavage system H protein: gcvH (C3B78_07325), gcvH (C3B78_17090).

[Further reactions]
* L-Serine + L-Homocysteine => L-Cystathionine. L-Serine + L-Homocysteine <=> L-Cystathionine + H2O (R01290, EC 4.2.1.22). Catalysed by cystathionine beta-synthase: C3B78_14585.
* L-Threonine <=> Glycine. L-Threonine <=> Glycine + Acetaldehyde (R00751, EC 4.1.2.48). Catalysed by threonine aldolase: C3B78_07865.
* Glycine <=> L-2-Amino-3-oxobutanoic acid. Acetyl-CoA + Glycine <=> CoA + L-2-Amino-3-oxobutanoic acid (R00371, EC 2.3.1.29). Catalysed by glycine C-acetyltransferase: C3B78_06300.
* Creatine => Sarcosine. Creatine + H2O <=> Sarcosine + Urea (R01566, EC 3.5.3.3). Catalysed by creatinase: C3B78_00905.
* Glycine <=> L-Allothreonine. L-Allothreonine <=> Glycine + Acetaldehyde (R06171, EC 4.1.2.48). Catalysed by threonine aldolase: C3B78_07865.
* L-Threonine => 2-Oxobutanoate. L-Threonine <=> 2-Oxobutanoate + Ammonia (R00996, EC 4.3.1.19). Catalysed by threonine dehydratase: C3B78_05720, C3B78_17660.
* L-Threonine => L-2-Amino-3-oxobutanoic acid. L-Threonine + NAD+ <=> L-2-Amino-3-oxobutanoic acid + NADH + H+ (R01465, EC 1.1.1.103). Catalysed by threonine 3-dehydrogenase: C3B78_06295.
* L-Serine => L-Cysteine. L-Serine + Hydrogen sulfide <=> L-Cysteine + H2O (R00891, EC 4.2.1.22). Catalysed by cystathionine beta-synthase: C3B78_14585.
* L-Serine => L-Tryptophan. L-Serine + Indoleglycerol phosphate <=> L-Tryptophan + D-Glyceraldehyde 3-phosphate + H2O (R02722, EC 4.2.1.20). Catalysed by tryptophan synthase alpha chain: C3B78_08050; tryptophan synthase beta chain: trpB (C3B78_08045), trpB (C3B78_08790).
* D-Glycerate => 2-Phospho-D-glycerate. D-Glycerate + ATP <=> 2-Phospho-D-glycerate + ADP (R08572, EC 2.7.1.165). Catalysed by glycerate 2-kinase: C3B78_00970, C3B78_17780.
* 2-Phospho-D-glycerate <=> 3-Phospho-D-glycerate (R01518, EC 5.4.2.11). Catalysed by 2,3-bisphosphoglycerate-dependent phosphoglycerate mutase: C3B78_03415.

The pathway described above: Glycine, serine and threonine metabolism - Arthrobacter sp. PGP41
KEGG pathway arth00260
Class: Metabolism > Amino acid metabolism

[Modules complete in this genome]
* Serine biosynthesis, glycerate-3P => serine (M00020)
* Threonine biosynthesis, aspartate => homoserine => threonine (M00018)
* Betaine biosynthesis, choline => betaine (M00555)
* Glycine cleavage system (M00621)
* Betaine degradation, bacteria, betaine => pyruvate (M00975)
